One subsystem of Path2Models BMID000000142641, a genome-scale metabolic model of Bifidobacterium longum subsp. infantis (strain ATCC 15697 / DSM 20088 / JCM 1222 / NCTC 11817 / S12): 8 reactions and 9 genes.
The model assigns no subsystems; reactions are grouped by the KEGG pathway of their KEGG reaction, so a group may be only a fragment of its pathway. Arrows are two-way because the pipeline did not curate directions.

- H(+) + NADH(2-) + (S)-lactaldehyde <=> propane-1,2-diol + NAD(+) in the intracellular. Propane-1,2-diol:NAD+ oxidoreductase (EC 1.1.1.77), encoded by BLIJ_0544.
- H(+) + NADH(2-) + 2-oxobutanoate <=> 2-hydroxybutyrate + NAD(+) in the intracellular. 2-Hydroxybutyrate:NAD+ oxidoreductase (EC 1.1.1.27), encoded by BLIJ_0857 or BLIJ_1114.
- ATP + propionate <=> propanoyl phosphate + ADP in the intracellular. ATP:propanoate phosphotransferase (EC 2.7.2.1, 2.7.2.15), encoded by BLIJ_1792.
- CoA + propanoyl phosphate <=> propionyl-CoA(4-) + phosphate in the intracellular. propanoyl-CoA:phosphate propanoyltransferase (EC 2.3.1.8, 2.3.1.n10), encoded by BLIJ_1791.
- formate + propionyl-CoA(4-) <=> CoA + 2-oxobutanoate in the intracellular. propanoyl-CoA:formate C-propanoyltransferase (EC 2.3.1.54), encoded by BLIJ_1775.
- H(+) + malonyl-CoA(5-) + ADP + phosphate <=> acetyl-CoA(4-) + ATP + bicarbonate in the intracellular. Acetyl-CoA:carbon-dioxide ligase (ADP-forming) (EC 6.4.1.2), encoded by BLIJ_2359.
- ADP + phosphate + succinyl-CoA(5-) <=> CoA + succinate(2-) + ATP in the intracellular. Succinate:CoA ligase (ADP-forming) (EC 6.2.1.4, 6.2.1.5), encoded by BLIJ_1188 or BLIJ_1189.
- H(+) + CoA + succinate(2-) + GTP <=> GDP(2-) + phosphate + succinyl-CoA(5-) in the intracellular. Succinate:CoA ligase (GDP-forming) (EC 6.2.1.4), encoded by BLIJ_1188 or BLIJ_1189.

Genes: BLIJ_1188, BLIJ_1189, BLIJ_0544, BLIJ_1791, BLIJ_1775, BLIJ_1792, BLIJ_0857, BLIJ_1114, BLIJ_2359

Subsystem: Propanoate metabolism